One subsystem of AGORA2 Clostridioides difficile M68, a genome-scale metabolic model of Clostridioides difficile M68, version 2.01: 16 reactions and 26 genes.

1. 4-Hydroxybutanoate:NAD+ oxidoreductase, EC 1.1.1.61
   4-Hydroxybutanoate + NAD+ <-> H+ + NADH + Succinic semialdehyde  (cytosol)
   Genes: CDM68_RS11990
   MetaNetX MNXR5495

2. succinate-semialdehyde dehydrogenase (NAD), reversible, EC 1.2.1.16, 1.2.1.24
   H2O + NAD+ + Succinic semialdehyde <-> 2 H+ + NADH + Succinate  (cytosol)
   MetaNetX MNXR4909

3. succinate-semialdehyde dehydrogenase (NADP), reversible, EC 1.2.1.16
   H2O + NADP+ + Succinic semialdehyde <-> 2 H+ + NADPH + Succinate  (cytosol)
   MetaNetX MNXR4910

4. acetoin dehydrogenase complex, EC 2.3.1.190
   (R)-Acetoin + CoA + NAD+ <-> Acetaldehyde + Acetyl-CoA + H+ + NADH  (cytosol)
   Genes: CDM68_RS00315 and CDM68_RS00305 and CDM68_RS00320 and CDM68_RS00310
   MetaNetX MNXR9077

5. acetyl-CoA: 4-hydroxybutanoate CoA transferase, EC 2.8.3.-
   4-Hydroxybutanoate + Acetyl-CoA <-> 4-Hydroxybutyryl-CoA + Acetate  (cytosol)
   Genes: CDM68_RS11995
   MetaNetX MNXR16028

6. 3-hydroxybutyryl-CoA dehydratase, EC 4.2.1.55
   4-Hydroxybutyryl-CoA <-> 3-Butenoyl-CoA + H2O  (cytosol)
   Genes: CDM68_RS12005
   MetaNetX MNXR9004

7. Vinylacetyl-CoA delta3-delta2-isomerase, EC 5.3.3.3
   3-Butenoyl-CoA <-> crotonoyl-CoA(4-)  (cytosol)
   Genes: CDM68_RS12005
   MetaNetX MNXR6253

8. acyl-CoA dehydrogenase (butanoyl-CoA)
   crotonoyl-CoA(4-) + H+ + NADH -> Butanoyl-CoA + NAD+  (cytosol)
   Genes: KNZ77_RS05235 [WP_003418888.1] or CDM68_RS05295 or CDM68_RS04370 or CDM68_RS02145

9. butyrate---acetoacetate CoA-transferase, EC 2.8.3.9
   Acetoacetate + Butanoyl-CoA <-> Acetoacetyl-CoA + Butyrate  (cytosol)
   Genes: CDM68_RS13775 or CDM68_RS13780
   MetaNetX MNXR8348

10. acetoacetyl-CoA reductase reversible
   Acetoacetyl-CoA + H+ + NADPH -> (S)-3-hydroxybutanoyl-CoA(4-) + NADP+  (cytosol)
   Genes: (WP_003428570.1 or CDM68_RS05315) or (WP_003428570.1 or CDM68_RS05315)

11. (S)-3-Hydroxybutanoyl-coa[c] 3-epimerase, EC 5.1.2.3
   (S)-3-hydroxybutanoyl-CoA(4-) <-> (R)-3-hydroxybutanoyl-CoA(4-)  (cytosol)
   MetaNetX MNXR6494

12. Butyrate kinase, reversible, EC 2.7.2.7
   ATP + Butyrate <-> ADP + Butanoyl phosphate  (cytosol)
   Genes: WP_003420702.1 or WP_003430804.1 or CDM68_RS00780 or CDM68_RS12445 or CDM68_RS12205 or WP_003430878.1
   MetaNetX MNXR6040

13. Phosphate butyryltransferase (EC 2.3.1.19)
   Butanoyl-CoA + phosphate <-> Butanoyl phosphate + CoA  (cytosol)
   Genes: CDM68_RS12440 or CDM68_RS00775 or CDM68_RS03965
   MetaNetX MNXR5821

14. Conversion of crotonoyl-CoA to butyryl-CoA by Bcd-Etf complex
   crotonoyl-CoA(4-) + Oxidized ferredoxin + 2 H+ + 2 NADH <-> Butanoyl-CoA + Reduced ferredoxin + 2 NAD+  (cytosol)

15. Ferredoxin:NAD oxidoreductase, generating a proton motive force, EC 1.18.1.3
   Reduced ferredoxin [cytosol] + NAD+ [cytosol] <-> Oxidized ferredoxin [cytosol] + H+ [extracellular space] + NADH [cytosol]

16. (R)-3-Hydroxybutanoate:NAD+ oxidoreductase, EC 1.1.1.30
   (R)-3-hydroxybutyrate + NAD+ <-> Acetoacetate + H+ + NADH  (cytosol)
   Genes: CDM68_RS13785 or WP_003427067.1
   MetaNetX MNXR943

Genes: CDM68_RS12005, CDM68_RS11990, CDM68_RS11995, KNZ77_RS05235, CDM68_RS05295, CDM68_RS04370, CDM68_RS02145, CDM68_RS00315, CDM68_RS00305, CDM68_RS00320, CDM68_RS00310, CDM68_RS13775, CDM68_RS13780, CDM68_RS13785, WP_003427067.1, WP_003420702.1, WP_003430804.1, CDM68_RS00780, CDM68_RS12445, CDM68_RS12205, WP_003430878.1, CDM68_RS12440, CDM68_RS00775, CDM68_RS03965, WP_003428570.1, CDM68_RS05315

Subsystem: Butanoate metabolism